Path2Models BMID000000140778: Galactose metabolism
Organism: Treponema pallidum subsp. pertenue (strain Gauthier)
7 reactions and 3 genes.
The model assigns no subsystems; reactions are grouped by the KEGG pathway of their KEGG reaction, so a group may be only a fragment of its pathway. Arrows are two-way because the pipeline did not curate directions.

1. alpha-D-Glucose 1-phosphate 1,6-phosphomutase (MNXR34277_i), EC 5.4.2.10, 5.4.2.2, 5.4.2.5, 5.4.2.6, 5.4.2.8
   alpha-D-glucose 6-phosphate(2-) ⇌ alpha-D-glucose 1-phosphate(2-)  (intracellular)
   Genes: TPEGAU_0642

2. ATP:alpha-D-glucose 6-phosphotransferase (MNXR14890_i), EC 2.7.1.1, 2.7.1.2
   H(+) + alpha-D-glucose 6-phosphate(2-) + ADP ⇌ ATP + alpha-D-glucose  (intracellular)
   Genes: TPEGAU_0505

3. alpha-D-Glucose 6-phosphate phosphohydrolase (MNXR14892_i), EC 3.1.3.9
   H2O + alpha-D-glucose 6-phosphate(2-) ⇌ phosphate + alpha-D-glucose  (intracellular)
   Genes: TPEGAU_0505

4. ATP:D-tagatose-6-phosphate 1-phosphotransferase (MNXR4173_i), EC 2.7.1.11, 2.7.1.144, 2.7.1.145, 2.7.1.56
   H(+) + D-tagatose 1,6-bisphosphate + ADP ⇌ ATP + D-tagatofuranose 6-phosphate(2-)  (intracellular)
   Genes: TPEGAU_0108

5. CTP:D-Tagatose 6-phosphate 1-phosphotransferase (MNXR59463_i), EC 2.7.1.11
   2 H(+) + D-tagatose 1,6-bisphosphate + CDP ⇌ CTP(3-) + D-tagatofuranose 6-phosphate(2-)  (intracellular)
   Genes: TPEGAU_0108

6. UTP:D-Tagatose 6-phosphate 1-phosphotransferase (MNXR59464_i), EC 2.7.1.11
   2 H(+) + D-tagatose 1,6-bisphosphate + UDP ⇌ UTP (3-) + D-tagatofuranose 6-phosphate(2-)  (intracellular)
   Genes: TPEGAU_0108

7. ITP:D-Tagatose 6-phosphate 1-phosphotransferase (MNXR59465_i), EC 2.7.1.11
   2 H(+) + D-tagatose 1,6-bisphosphate + IDP ⇌ ITP(3-) + D-tagatofuranose 6-phosphate(2-)  (intracellular)
   Genes: TPEGAU_0108

Genes: TPEGAU_0642, TPEGAU_0505, TPEGAU_0108